Propanoate metabolism in Bifidobacterium longum
Subsystem of Bifidobacterium_longum (ChildrenGutMicrobialGEMs), a genome-scale metabolic model of Bifidobacterium longum. It holds 4 reactions.

- CoA + 2-Oxobutyrate <-> Formate + Propionyl-CoA in the cyrosol. Acetyl-CoA:formate C-acetyltransferase (EC 2.3.1.-), no gene assigned.
- H+ + Phosphate + Propionyl-CoA <-> CoA + Propionyl phosphate in the cyrosol. acetyl-CoA:phosphate acetyltransferase (EC 2.3.1.-), no gene assigned.
- H+ + ATP + Propionate <-> ADP + Propionyl phosphate in the cyrosol. ATP:acetate phosphotransferase (EC 2.7.2.1), no gene assigned.
- NAD + 1,2-Propanediol <-> H+ + NADH + L-Lactaldehyde in the cyrosol. Propane-1,2-diol:NAD+ oxidoreductase (EC 1.1.1.77), no gene assigned.